Alanine and Aspartate Metabolism in an organism or community that the file does not name
Subsystem of SRR9274617.asm1 (Gibbons-Lab/2021_microbiome_course_data), a genome-scale metabolic model of an organism or community that the file does not name. It holds 7 reactions and 11 genes.
The model file names no subsystems; reactions are grouped by the subsystem or pathway that their identifiers have in BiGG, VMH, KEGG or MetaCyc, so a group may be only a fragment of its pathway.

1. Alanine racemase (ALAR), EC 5.1.1.1
   L-Alanine <=> D-Alanine  (cytosol)
   Genes: k141_14_74 or k141_26_184

2. L-alanine transaminase (ALATA_L), EC 2.6.1.2
   2-Oxoglutarate + L-Alanine <=> L-Glutamate + Pyruvate  (cytosol)
   Genes: k141_18_35 or k141_37_240

3. Aspartate transaminase (ASPTA), EC 2.6.1.1
   2-Oxoglutarate + L-Aspartate <=> L-Glutamate + Oxaloacetate  (cytosol)
   Genes: k141_18_35 or k141_37_240 or k141_41_25 or k141_41_75

4. Aspartate racemase (ASPR), EC 5.1.1.13
   D-Aspartate <=> L-Aspartate  (cytosol)
   Genes: k141_43_125

5. Asparagine synthase (glutamine-hydrolysing) (ASNS1), EC 6.3.5.4
   L-Aspartate + ATP + L-Glutamine + H2O => AMP + L-Asparagine + L-Glutamate + H+ + Diphosphate  (cytosol)
   Genes: k141_37_155 or k141_43_115

6. L-asparaginase (ASNN), EC 3.5.1.1, 3.5.1.38, 3.5.5.4
   L-Asparagine + H2O => L-Aspartate + Ammonium  (cytosol)
   Genes: k141_10_65 or k141_37_155 or k141_43_115 or k141_43_251

7. Asparagine synthetase (ASNS2), EC 6.3.1.1, 6.3.5.4
   L-Aspartate + ATP + Ammonium => AMP + L-Asparagine + H+ + Diphosphate  (cytosol)
   Genes: k141_43_115